GCA_014931415.1 (dienerlab/2026_strain_course): glycolysis II (from fructose 6-phosphate)
Organism: an organism or community that the file does not name
40 reactions and 10 genes.

1. 2-phospho-D-glycerate hydro-lyase (phosphoenolpyruvate-forming), EC 4.2.1.11
   2-Phospho-D-glycerate <-> H2O + Phosphoenolpyruvate  (cytosol)
   Genes: CP063121_1_288

2. ATP:pyruvate 2-O-phosphotransferase, EC 2.7.1.40
   H+ + ADP + Phosphoenolpyruvate -> Pyruvate + ATP  (cytosol)
   Genes: CP063121_1_1563

3. ATP:pyruvate,water phosphotransferase, EC 2.7.9.2
   H2O + Pyruvate + ATP -> Phosphate + 3 H+ + AMP + Phosphoenolpyruvate  (cytosol)

4. GTP:pyruvate 2-O-phosphotransferase, EC 2.7.1.40
   H+ + Phosphoenolpyruvate + GDP -> Pyruvate + GTP  (cytosol)
   Genes: CP063121_1_1563

5. CTP:pyruvate 2-O-phosphotransferase, EC 2.7.1.40
   H+ + Phosphoenolpyruvate + CDP -> Pyruvate + CTP  (cytosol)
   Genes: CP063121_1_1563

6. CTP:D-fructose-6-phosphate 1-phosphotransferase, EC 2.7.1.11
   CTP + D-fructose-6-phosphate -> H+ + CDP + D-fructose-1,6-bisphosphate  (cytosol)
   Genes: CP063121_1_870

7. D-Fructose-1,6-bisphosphate 1-phosphohydrolase, EC 3.1.3.11
   H2O + D-fructose-1,6-bisphosphate -> Phosphate + D-fructose-6-phosphate  (cytosol)
   Genes: CP063121_1_1265 or CP063121_1_513

8. ATP:D-fructose-6-phosphate 1-phosphotransferase, EC 2.7.1.11
   ATP + D-fructose-6-phosphate -> H+ + ADP + D-fructose-1,6-bisphosphate  (cytosol)
   Genes: CP063121_1_870

9. D-fructose-1,6-bisphosphate D-glyceraldehyde-3-phosphate-lyase (glycerone-phosphate-forming), EC 4.1.2.13
   D-fructose-1,6-bisphosphate <-> Glycerone-phosphate + Glyceraldehyde3-phosphate  (cytosol)
   Genes: CP063121_1_741

10. D-glyceraldehyde-3-phosphate aldose-ketose-isomerase, EC 5.3.1.1
   Glyceraldehyde3-phosphate <-> Glycerone-phosphate  (cytosol)
   Genes: CP063121_1_620

11. Sedoheptulose 1,7-bisphosphate D-glyceraldehyde-3-phosphate-lyase, EC 4.1.2.13
   Sedoheptulose 1,7-bisphosphate <-> Glycerone-phosphate + D-Erythrose4-phosphate  (cytosol)
   Genes: CP063121_1_741

12. D-Fructose 1-phosphate D-glyceraldehyde-3-phosphate-lyase, EC 4.1.2.13
   D-fructose-1-phosphate <-> Glycerone-phosphate + D-Glyceraldehyde  (cytosol)
   Genes: CP063121_1_741

13. beta-D-fructose-1,6-bisphosphate D-glyceraldehyde-3-phosphate-lyase (glycerone-phosphate-forming), EC 4.1.2.13
   1,6-di-O-phosphonato-beta-D-fructofuranose <-> Glycerone-phosphate + Glyceraldehyde3-phosphate  (cytosol)
   Genes: CP063121_1_741

14. D-Glyceraldehyde-3-phosphate:NAD+ oxidoreductase(phosphorylating), EC 1.2.1.12
   Phosphate + NAD + Glyceraldehyde3-phosphate <-> H+ + NADH + 1,3-Bisphospho-D-glycerate  (cytosol)
   Genes: CP063121_1_1816

15. ATP:3-phospho-D-glycerate 1-phosphotransferase, EC 2.7.2.3
   ATP + 3-Phosphoglycerate <-> ADP + 1,3-Bisphospho-D-glycerate  (cytosol)
   Genes: CP063121_1_742

16. 3-phospho-D-glycerate 1,2-phosphomutase, EC 5.4.2.11
   H+ + 1,3-Bisphospho-D-glycerate -> DPG  (cytosol)
   Genes: CP063121_1_603

17. 2,3-bisphospho-D-glycerate 2-phosphohydrolase, EC 5.4.2.11
   H2O + DPG -> Phosphate + 2 H+ + 3-Phosphoglycerate  (cytosol)
   Genes: CP063121_1_603

18. 2-Phospho-D-glycerate 2,3-phosphomutase, EC 5.4.2.11
   2-Phospho-D-glycerate <-> 3-Phosphoglycerate  (cytosol)
   Genes: CP063121_1_603

19. UTP:D-fructose-6-phosphate 1-phosphotransferase, EC 2.7.1.11
   UTP + D-fructose-6-phosphate -> H+ + UDP + D-fructose-1,6-bisphosphate  (cytosol)
   Genes: CP063121_1_870

20. ITP:D-fructose-6-phosphate 1-phosphotransferase, EC 2.7.1.11
   ITP + D-fructose-6-phosphate -> H+ + IDP + D-fructose-1,6-bisphosphate  (cytosol)
   Genes: CP063121_1_870

21. ITP:pyruvate 2-O-phosphotransferase, EC 2.7.1.40
   H+ + Phosphoenolpyruvate + IDP -> Pyruvate + ITP  (cytosol)
   Genes: CP063121_1_1563

22. ITP:Sedoheptulose 7-phosphate 1-phosphotransferase, EC 2.7.1.11
   ITP + Sedoheptulose7-phosphate -> H+ + IDP + Sedoheptulose 1,7-bisphosphate  (cytosol)
   Genes: CP063121_1_870

23. ITP:D-Tagatose 6-phosphate 1-phosphotransferase, EC 2.7.1.11
   ITP + D-Tagatose 6-phosphate -> H+ + IDP + D-Tagatose 1,6-biphosphate  (cytosol)
   Genes: CP063121_1_870

24. ITP:D-fructose-6-phosphate 1-phosphotransferase, EC 2.7.1.11
   ITP + 6-O-phosphonato-beta-D-fructofuranose -> H+ + IDP + 1,6-di-O-phosphonato-beta-D-fructofuranose  (cytosol)
   Genes: CP063121_1_870

25. beta-D-Fructose 1,6-bisphosphate 1-phosphohydrolase, EC 3.1.3.11
   H2O + 1,6-di-O-phosphonato-beta-D-fructofuranose -> Phosphate + 6-O-phosphonato-beta-D-fructofuranose  (cytosol)
   Genes: CP063121_1_1265 or CP063121_1_513

26. CTP:D-fructose-6-phosphate 1-phosphotransferase, EC 2.7.1.11
   CTP + 6-O-phosphonato-beta-D-fructofuranose -> H+ + CDP + 1,6-di-O-phosphonato-beta-D-fructofuranose  (cytosol)
   Genes: CP063121_1_870

27. Fructose-bisphosphatase, EC 3.1.3.11
   H2O + 1,6-di-O-phosphonato-beta-D-fructofuranose -> Phosphate + D-fructose-6-phosphate  (cytosol)
   Genes: CP063121_1_1265 or CP063121_1_513

28. UTP:D-fructose-6-phosphate 1-phosphotransferase, EC 2.7.1.11
   UTP + 6-O-phosphonato-beta-D-fructofuranose -> H+ + UDP + 1,6-di-O-phosphonato-beta-D-fructofuranose  (cytosol)
   Genes: CP063121_1_870

29. ATP:D-fructose-6-phosphate 1-phosphotransferase, EC 2.7.1.11
   ATP + 6-O-phosphonato-beta-D-fructofuranose -> H+ + ADP + 1,6-di-O-phosphonato-beta-D-fructofuranose  (cytosol)
   Genes: CP063121_1_870

30. CTP:Sedoheptulose 7-phosphate 1-phosphotransferase, EC 2.7.1.11
   CTP + Sedoheptulose7-phosphate -> H+ + CDP + Sedoheptulose 1,7-bisphosphate  (cytosol)
   Genes: CP063121_1_870

31. CTP:D-Tagatose 6-phosphate 1-phosphotransferase, EC 2.7.1.11
   CTP + D-Tagatose 6-phosphate -> H+ + CDP + D-Tagatose 1,6-biphosphate  (cytosol)
   Genes: CP063121_1_870

32. UTP:pyruvate 2-O-phosphotransferase, EC 2.7.1.40
   H+ + UDP + Phosphoenolpyruvate -> Pyruvate + UTP  (cytosol)
   Genes: CP063121_1_1563

33. UTP:Sedoheptulose 7-phosphate 1-phosphotransferase, EC 2.7.1.11
   UTP + Sedoheptulose7-phosphate -> H+ + UDP + Sedoheptulose 1,7-bisphosphate  (cytosol)
   Genes: CP063121_1_870

34. UTP:D-Tagatose 6-phosphate 1-phosphotransferase, EC 2.7.1.11
   UTP + D-Tagatose 6-phosphate -> H+ + UDP + D-Tagatose 1,6-biphosphate  (cytosol)
   Genes: CP063121_1_870

35. dATP:pyruvate 2-O-phosphotransferase, EC 2.7.1.40
   H+ + Phosphoenolpyruvate + dADP -> Pyruvate + dATP  (cytosol)
   Genes: CP063121_1_1563

36. dGTP:pyruvate 2-O-phosphotransferase, EC 2.7.1.40
   H+ + Phosphoenolpyruvate + dGDP -> Pyruvate + dGTP  (cytosol)
   Genes: CP063121_1_1563

37. NTP:pyruvate O2-phosphotransferase, EC 2.7.1.40
   H+ + Phosphoenolpyruvate + NDP -> Pyruvate + NTP  (cytosol)
   Genes: CP063121_1_1563

38. ATP:Sedoheptulose 7-phosphate 1-phosphotransferase, EC 2.7.1.11
   ATP + Sedoheptulose7-phosphate -> H+ + ADP + Sedoheptulose 1,7-bisphosphate  (cytosol)
   Genes: CP063121_1_870

39. ATP:D-tagatose-6-phosphate 1-phosphotransferase, EC 2.7.1.11
   ATP + D-Tagatose 6-phosphate -> H+ + ADP + D-Tagatose 1,6-biphosphate  (cytosol)
   Genes: CP063121_1_870

40. 3-Phospho-D-erythronate hydro-lyase, EC 4.2.1.11
   3-Phospho-D-erythronate <-> H2O + Phosphoenol-4-deoxy-3-tetrulosonate  (cytosol)
   Genes: CP063121_1_288